Cardiolipin Biosynthesis CL(18:1(11Z)/20:4(5Z,8Z,11Z,14Z)/22:5(7Z,10Z,13Z,16Z,19Z)/22:5(7Z,10Z,13Z,16Z,19Z)) (SMP0070648, PW071664)

Organism: Mus musculus
Category: Metabolite Pathway / Metabolic
Propagated by homology from SMP0028752

Description:
Cardiolipin (CL) is an important component of the inner mitochondrial membrane where it constitutes about 20% of the total lipid composition. It is essential for the optimal function of numerous enzymes that are involved in mitochondrial energy metabolism (Wikipedia). Cardiolipin biosynthesis occurs mainly in the mitochondria, but there also exists an alternative synthesis route for CDP-diacylglycerol that takes place in the endoplasmic reticulum. This second route may supplement this pathway. All membrane-localized enzymes are coloured dark green in the image. First, dihydroxyacetone phosphate (or glycerone phosphate) from glycolysis is used by the cytosolic enzyme glycerol-3-phosphate dehydrogenase [NAD(+)] to synthesize sn-glycerol 3-phosphate. Second, the mitochondrial outer membrane enzyme glycerol-3-phosphate acyltransferase esterifies an acyl-group to the sn-1 position of sn-glycerol 3-phosphate to form 1-acyl-sn-glycerol 3-phosphate (lysophosphatidic acid or LPA). Third, the enzyme 1-acyl-sn-glycerol-3-phosphate acyltransferase converts LPA into phosphatidic acid (PA or 1,2-diacyl-sn-glycerol 3-phosphate) by esterifying an acyl-group to the sn-2 position of the glycerol backbone. PA is then transferred to the inner mitochondrial membrane to continue cardiolipin synthesis. Fourth, magnesium-dependent phosphatidate cytidylyltransferase catalyzes the conversion of PA into CDP-diacylglycerol. Fifth, CDP-diacylglycerol--glycerol-3-phosphate 3-phosphatidyltransferase synthesizes phosphatidylglycerophosphate (PGP). Sixth, phosphatidylglycerophosphatase and protein-tyrosine phosphatase dephosphorylates PGP to form phosphatidylglycerol (PG). Last, cardiolipin synthase catalyzes the synthesis of cardiolipin by transferring a phosphatidyl group from a second CDP-diacylglycerol to PG. It requires a divalent metal cation cofactor.

Steps:
1. NADH + Dihydroxyacetone phosphate + Hydrogen Ion => NAD + Glycerol 3-phosphate; enzyme: Glycerol-3-phosphate dehydrogenase [NAD(+)], cytoplasmic (Gpd1)
2. Glycerol 3-phosphate + cis-Vaccenoyl-CoA => Coenzyme A + LPA(18:1(11Z)/0:0); enzyme: Glycerol-3-phosphate acyltransferase 1, mitochondrial (Gpam)
3. Arachidonyl-CoA + LPA(18:1(11Z)/0:0) => Coenzyme A + PA(18:1(11Z)/20:4(5Z,8Z,11Z,14Z)); enzyme: 1-acyl-sn-glycerol-3-phosphate acyltransferase epsilon (Agpat5)
4. Transport: PA(18:1(11Z)/20:4(5Z,8Z,11Z,14Z)) [Mitochondrial Outer Membrane] => PA(18:1(11Z)/20:4(5Z,8Z,11Z,14Z)) [Mitochondrial Inner Membrane]
5. Cytidine triphosphate + PA(18:1(11Z)/20:4(5Z,8Z,11Z,14Z)) => CDP-DG(18:1(11Z)/20:4(5Z,8Z,11Z,14Z)) + Pyrophosphate; enzyme: Phosphatidate cytidylyltransferase 2 (Cds2); EC 2.7.7.41
6. CDP-DG(18:1(11Z)/20:4(5Z,8Z,11Z,14Z)) + Glycerol 3-phosphate => Cytidine monophosphate + PGP(18:1(11Z)/20:4(5Z,8Z,11Z,14Z)); enzyme: CDP-diacylglycerol--glycerol-3-phosphate 3-phosphatidyltransferase, mitochondrial (Pgs1); EC 2.7.8.5
7. Water + PGP(18:1(11Z)/20:4(5Z,8Z,11Z,14Z)) => PG(18:1(11Z)/20:4(5Z,8Z,11Z,14Z)) + Phosphate; enzyme: Phosphatidylglycerophosphatase and protein-tyrosine phosphatase 1 (Ptpmt1)
8. PG(18:1(11Z)/20:4(5Z,8Z,11Z,14Z)) + CDP-DG(22:5(7Z,10Z,13Z,16Z,19Z)/22:5(7Z,10Z,13Z,16Z,19Z)) => Cytidine monophosphate + CL(18:1(11Z)/20:4(5Z,8Z,11Z,14Z)/22:5(7Z,10Z,13Z,16Z,19Z)/22:5(7Z,10Z,13Z,16Z,19Z)); enzyme: Cardiolipin synthase (CMP-forming) (Crls1)

Linked pathways:
Glycolysis via Dihydroxyacetone phosphate

Proteins:
Glycerol-3-phosphate acyltransferase 1, mitochondrial (Gpam, Q61586); Phosphatidylglycerophosphatase and protein-tyrosine phosphatase 1 (Ptpmt1, Q66GT5); CDP-diacylglycerol--glycerol-3-phosphate 3-phosphatidyltransferase, mitochondrial (Pgs1, Q8BHF7); Phosphatidate cytidylyltransferase 2 (Cds2, Q99L43); 1-acyl-sn-glycerol-3-phosphate acyltransferase epsilon (Agpat5, Q9D1E8); Cardiolipin synthase (CMP-forming) (Crls1, Q80ZM8); Glycerol-3-phosphate dehydrogenase [NAD(+)], cytoplasmic (Gpd1, P13707)

Metabolites:
Arachidonyl-CoA; CDP-DG(18:1(11Z)/20:4(5Z,8Z,11Z,14Z)); CDP-DG(22:5(7Z,10Z,13Z,16Z,19Z)/22:5(7Z,10Z,13Z,16Z,19Z)); CL(18:1(11Z)/20:4(5Z,8Z,11Z,14Z)/22:5(7Z,10Z,13Z,16Z,19Z)/22:5(7Z,10Z,13Z,16Z,19Z)); Coenzyme A; Cytidine monophosphate; Cytidine triphosphate; Dihydroxyacetone phosphate; Glycerol 3-phosphate; Hydrogen Ion; LPA(18:1(11Z)/0:0); NAD; NADH; PA(18:1(11Z)/20:4(5Z,8Z,11Z,14Z)); PG(18:1(11Z)/20:4(5Z,8Z,11Z,14Z)); PGP(18:1(11Z)/20:4(5Z,8Z,11Z,14Z)); Phosphate; Pyrophosphate; Water; cis-Vaccenoyl-CoA

References:
PMID 22409430